Pathway: Aminobenzoate degradation - Pseudomonas sp. NBB
KEGG pathway psnd00627
Organism: Pseudomonas sp. NBB (Prokaryotes > Bacteria > other Gammaproteobacteria > Pseudomonas)
The steps and any description are KEGG's general ones. This genome's genes are matched to them by orthology.
Only part of this genome's gene assignments is listed here.
Class: Metabolism > Xenobiotics biodegradation and metabolism

[Reactions]
Phenol => 4-Hydroxybenzoate. 4-Hydroxybenzoate <=> Phenol + CO2 (R01238, EC 4.1.1.61). Catalysed by flavin prenyltransferase: ubiX (NY023_02790).
